Pathway: Bacterial chemotaxis - Cellulomonas sp. ATA003
KEGG pathway cela02030
Organism: Cellulomonas sp. ATA003 (Prokaryotes > Bacteria > Actinomycetota > Cellulomonas)
Derived from the reference map by orthology, which does not show that the pathway is active here.
Only part of this genome's gene assignments is listed here.
Class: Cellular Processes > Cell motility

Genes
* fliG (REH70_16660): flagellar motor switch protein FliG [K02410]
* fliN (REH70_16595): flagellar motor switch protein FliN [K02417]
* REH70_17065: methyl-accepting chemotaxis protein [K03406]
* REH70_19620: methyl-accepting chemotaxis protein [K03406]
